One subsystem of 371601.815 (emmamglass/ProbioticsAndWomensHealth), a genome-scale metabolic model of Bacteroides xylanisolvens: 3 reactions and 3 genes.
The model file names no subsystems; reactions are grouped by the subsystem or pathway that their identifiers have in BiGG, VMH, KEGG or MetaCyc, so a group may be only a fragment of its pathway.
The model names genes by KEGG entries, such as bxy:BXY_15200. These are probably homologs, not this organism's own genes.

1. ATP:lipoate adenylyltransferase, EC 2.7.7.63
   (R)-Lipoic acid + ATP → PPi + Lipoyl-AMP  (cytosol)
   Genes: bxy:BXY_15200

2. rxn07585, EC 2.7.7.63
   Lipoyl-AMP + Apoprotein ⇌ Protein N6-(lipoyl)lysine + AMP + 2 H+  (cytosol)
   Genes: bxy:BXY_15200

3. octanoyl-[acp]:protein N6-octanoyltransferase, EC 2.3.1.181
   Apoprotein + Octanoyl-ACP ⇌ Protein N6-(octanoyl)lysine + H+ + ACP  (cytosol)
   Genes: boa:Bovatus_00528 or pah:Poras_1205

Genes: bxy:BXY_15200, boa:Bovatus_00528, pah:Poras_1205

Subsystem: Lipoic acid metabolism